Glycine, serine, alanine, and threonine metabolism in Eubacterium rectale M104/1
Subsystem of AGORA 1.03 Eubacterium rectale M104/1, a genome-scale metabolic model of Eubacterium rectale M104/1. It holds 15 reactions and 13 genes.

1. aspartate kinase, irreversible
   L-aspartate(1-) + ATP -> 4-Phospho-L-aspartate + ADP  (cytosol)
   Genes: 657317.3.peg.1591

2. aspartate-semialdehyde dehydrogenase, EC 1.2.1.11
   L-Aspartate 4-semialdehyde + NADP+ + phosphate <-> 4-Phospho-L-aspartate + H+ + NADPH  (cytosol)
   Genes: 657317.3.peg.435

3. homoserine dehydrogenase (NADH)
   L-homoserine + NAD+ <-> L-Aspartate 4-semialdehyde + H+ + NADH  (cytosol)
   Genes: 657317.3.peg.2995

4. homoserine dehydrogenase (NADPH), EC 1.1.1.3
   L-homoserine + NADP+ <-> L-Aspartate 4-semialdehyde + H+ + NADPH  (cytosol)
   Genes: 657317.3.peg.2995

5. homoserine kinase, EC 2.7.1.39
   ATP + L-homoserine -> ADP + H+ + O-phosphonato-L-homoserine(2-)  (cytosol)
   Genes: 657317.3.peg.1822 or 657317.3.peg.2778

6. Threonine Synthase, EC 4.2.3.1
   H2O + O-phosphonato-L-homoserine(2-) -> phosphate + L-threonine  (cytosol)
   Genes: 657317.3.peg.485

7. Threonine aldolase
   L-threonine -> acetaldehyde + Glycine  (cytosol)
   Genes: 657317.3.peg.1309

8. Glycine Hydroxymethyltransferase, Reversible, EC 2.1.2.1
   L-serine + 5,6,7,8-Tetrahydrofolate <-> Glycine + H2O + 5,10-Methylenetetrahydrofolate  (cytosol)
   Genes: 657317.3.peg.2682

9. L-threonine dehydrogenase, EC 1.1.1.103
   NAD+ + L-threonine -> L-2-amino-3-oxobutanoic acid + H+ + NADH  (cytosol)

10. L-2-amino-3-oxobutanoate decarboxylation (spontaneous), EC 1.1.1.381
   L-2-amino-3-oxobutanoic acid + H+ -> ammonioacetone + CO2  (cytosol)

11. aminopropanol dehydrogenase
   ammonioacetone + H+ + NADH -> 1-Aminopropan-2-ol + NAD+  (cytosol)

12. L-Threonine Deaminase, EC 4.3.1.19
   L-threonine -> 2-Oxobutanoate + Ammonium  (cytosol)
   Genes: 657317.3.peg.2253

13. 3-Phospho-D-glycerateNAD+ 2-oxidoreductase
   3-Phospho-D-glycerate + NAD+ <-> 3-phosphonatooxypyruvate(3-) + H+ + NADH  (cytosol)
   Genes: 657317.3.peg.170 or 657317.3.peg.2554 or 657317.3.peg.3309

14. Phosphoserine Transaminase, EC 2.6.1.52
   3-phosphonatooxypyruvate(3-) + L-glutamate(1-) -> 2-Oxoglutarate + O-Phospho-L-serine  (cytosol)
   Genes: 657317.3.peg.171

15. Phosphoserine Phosphatase (L-Serine), EC 3.1.3.3
   H2O + O-Phospho-L-serine -> phosphate + L-serine  (cytosol)
   Genes: 657317.3.peg.1822